Pathway: Biosynthesis of vancomycin group antibiotics - Azoarcus olearius DQS-4
KEGG pathway aoa01055
Organism: Azoarcus olearius DQS-4 (Prokaryotes > Bacteria > Betaproteobacteria > Azoarcus)
The steps and any description are KEGG's general ones. This genome's genes are matched to them by orthology.
Class: Metabolism > Metabolism of terpenoids and polyketides

[Reactions]
dTDP-glucose => dTDP-4-oxo-6-deoxy-D-glucose. dTDP-glucose <=> dTDP-4-oxo-6-deoxy-D-glucose + H2O (R06513, EC 4.2.1.46). Catalysed by dTDP-glucose 4,6-dehydratase: dqs_2032.
(S)-4-Hydroxymandelate => 4-Hydroxyphenylglyoxylate. (S)-4-Hydroxymandelate + Oxygen <=> 4-Hydroxyphenylglyoxylate + Hydrogen peroxide (R06633, EC 1.1.3.46). Catalysed by 4-hydroxymandelate oxidase: dqs_0678.
